KBase model GCF_001420915.1: Inorganic Ion Transport and Metabolism
Organism: Agarivorans gilvus
6 reactions and 10 genes.
The model file names no subsystems; reactions are grouped by the subsystem or pathway that their identifiers have in BiGG, VMH, KEGG or MetaCyc, so a group may be only a fragment of its pathway.

- H+ [extracellular space] + Nitrite [extracellular space] ⇌ H+ [cytosol] + Nitrite [cytosol]. nitrite transport in via proton symport, reversible, encoded by AR383_RS10105.
- H2O [cytosol] + ATP [cytosol] + Fe2+ [extracellular space] → ADP [cytosol] + Phosphate [cytosol] + H+ [cytosol] + Fe2+ [cytosol]. iron (II) transport via ABC system, encoded by AR383_RS03600.
- H2O [cytosol] + ATP [cytosol] + Phosphate [extracellular space] ⇌ ADP [cytosol] + 2 Phosphate [cytosol] + H+ [cytosol]. phosphate-transporting ATPase (EC 3.6.3.27, 3.A.1.7.-, 7.3.2.1), encoded by AR383_RS05445 and AR383_RS05450 and AR383_RS05485 and AR383_RS05440.
- H2O [cytosol] + ATP [cytosol] + Zn2+ [extracellular space] → ADP [cytosol] + Phosphate [cytosol] + Zn2+ [cytosol] + H+ [cytosol]. zinc transport via ABC system (EC 3.A.1.15.-, 7.2.2.s), encoded by AR383_RS13860 and AR383_RS13870 and AR383_RS13865.
- H2O [cytosol] + ATP [cytosol] + Sulfate [extracellular space] → ADP [cytosol] + Phosphate [cytosol] + Sulfate [cytosol] + H+ [cytosol]. sulfate-transporting ATPase (EC 3.6.3.25), encoded by AR383_RS19870.
- H2O [cytosol] + ATP [cytosol] + fe3 [extracellular space] → ADP [cytosol] + Phosphate [cytosol] + H+ [cytosol] + fe3 [cytosol]. ATP phosphohydrolase (ferric-ion-transporting) (EC 3.6.3.30, 7.2.2.e), no gene assigned.

Genes: AR383_RS10105, AR383_RS03600, AR383_RS05445, AR383_RS05450, AR383_RS05485, AR383_RS05440, AR383_RS13860, AR383_RS13870, AR383_RS13865, AR383_RS19870